One subsystem of Gut microbiome atlas model msp_0535, a genome-scale metabolic model of Prevotellaceae bacterium CIM:MAG 724 (metagenomic species pangenome msp_0535): 14 reactions.
The model file names no subsystems; reactions are grouped by the subsystem or pathway that their identifiers have in BiGG, VMH, KEGG or MetaCyc, so a group may be only a fragment of its pathway.

- 2 Pyruvate + H+ → CO2 + ALCTT in the cytosol. 2-Acetolactate pyruvate-lyase (carboxylating) (EC 2.2.1.6, 4.1.3.18), no gene assigned.
- NADPH + H+ + ALCTT → NADP + 2,3-Dihydroxy-isovalerate in the cytosol. 2,3-Dihydroxy-3-methylbutanoate:NADP+ oxidoreductase (isomerizing) (EC 1.1.1.86), no gene assigned.
- 2,3-Dihydroxy-isovalerate → H2O + 3-Methyl-2-oxobutanoate in the cytosol. 2,3-Dihydroxy-3-methylbutanoate hydro-lyase (EC 4.2.1.9), no gene assigned.
- H2O + 3-Methyl-2-oxobutanoate + 5-10-Methylenetetrahydrofolate ⇌ Tetrahydrofolate + 2-Dehydropantoate in the cytosol. 5,10-Methylenetetrahydrofolate:3-methyl-2-oxobutanoate (EC 2.1.2.11), no gene assigned.
- NADPH + H+ + 2-Dehydropantoate → NADP + Pantoate in the cytosol. (R)-Pantoate:NADP+ 2-oxidoreductase (EC 1.1.1.169), no gene assigned.
- ATP + Pantetheine → ADP + Phosphopantetheine in the cytosol. ATP:pantothenate 4'-phosphotransferase (EC 2.7.1.33, 2.7.1.34), no gene assigned.
- ATP + Phosphopantetheine ⇌ PPi + Dephospho-CoA in the cytosol. ATP:pantetheine-4'-phosphate adenylyltransferase (EC 2.7.7.3), no gene assigned.
- ATP + Dephospho-CoA → ADP + CoA in the cytosol. ATP:dephospho-CoA 3'-phosphotransferase (EC 2.7.1.24), no gene assigned.
- H2O + Dephospho-CoA → AMP + Phosphopantetheine in the cytosol. Dephospho-CoA nucleotidohydrolase (EC 3.6.1.9), no gene assigned.
- ATP + N-Pantothenoylcysteine ⇌ ADP + (R)-4'-Phosphopantothenoyl-L-cysteine in the cytosol. ATP:pantothenate 4'-phosphotransferase (EC 2.7.1.33), no gene assigned.
- H+ + (R)-4'-Phosphopantothenoyl-L-cysteine → CO2 + Phosphopantetheine in the cytosol. N-[(R)-4'-Phosphopantothenoyl]-L-cysteine carboxy-lyase (EC 4.1.1.36), no gene assigned.
- CoA + apo-ACP → Adenosine 3-5-bisphosphate + ACP in the cytosol. CoA:apo-[acyl-carrier-protein] pantetheinephosphotransferase (EC 2.7.8.7), no gene assigned.
- ATP + PAN → ADP + 4-phosphopantothenate in the cytosol. ATP:pantothenate 4'-phosphotransferase (EC 2.7.1.33), no gene assigned.
- CTP + L-Cysteine + 4-phosphopantothenate → PPi + CMP + (R)-4'-Phosphopantothenoyl-L-cysteine in the cytosol. phosphopantothenate-cysteine ligase (EC 6.3.2.5), no gene assigned.

Subsystem: Pantothenate and CoA biosynthesis